Path2Models BMID000000141267: Glyoxylate and dicarboxylate metabolism
Organism: Hydrogenobacter thermophilus (strain DSM 6534 / IAM 12695 / TK-6)
19 reactions and 31 genes.
The model assigns no subsystems; reactions are grouped by the KEGG pathway of their KEGG reaction, so a group may be only a fragment of its pathway. Arrows are two-way because the pipeline did not curate directions.

1. isocitrate hydro-lyase (cis-aconitate-forming) (MNXR30609_i), EC 4.2.1.3
   H2O + cis-aconitate(3-) ⇌ isocitrate(3-)  (intracellular)
   Genes: HTH_0755

2. citrate hydro-lyase (cis-aconitate-forming) (MNXR443_i), EC 4.2.1.3, 4.2.1.4
   H2O + cis-aconitate(3-) ⇌ citrate  (intracellular)
   Genes: HTH_0755

3. acetyl-CoA:oxaloacetate C-acetyltransferase (thioester-hydrolysing) (MNXR1298_i), EC 2.3.3.1, 2.3.3.3, 4.1.3.7
   H2O + acetyl-CoA(4-) + oxaloacetate ⇌ H(+) + CoA + citrate  (intracellular)

4. L-Glutamate:ammonia ligase (ADP-forming) (MNXR32767_i), EC 6.3.1.2
   H(+) + L-glutamine zwitterion + ADP + phosphate ⇌ NH4(+) + ATP + L-glutamate  (intracellular)
   Genes: HTH_1585 or MetaCyc_GC72_1565_MONOMER

5. L-glutamate:ferredoxin oxidoreductase (transaminating) (MNXR35431_i), EC 1.4.7.1
   2 H(+) + 2 reduced ferredoxin + 2-oxoglutarate + L-glutamine zwitterion ⇌ 2 oxidized ferredoxin + 2 L-glutamate  (intracellular)
   Genes: MetaCyc_GC72_1575_MONOMER

6. glycine synthase (MNXR2758_i), EC 1.4.4.2, 1.8.1.4, 2.1.2.10
   glycine + (6S)-5,6,7,8-tetrahydrofolate + NAD(+) ⇌ NADH(2-) + CO(2) + NH4(+) + (6R)-5,10-methylenetetrahydrofolate  (intracellular)
   Genes: HTH_0934 or HTH_1287 or HTH_1535 or HTH_1874 or HTH_1877 or HTH_0609

7. Formate:NAD+ oxidoreductase (MNXR2200_i), EC 1.2.1.2
   formate + NAD(+) ⇌ NADH(2-) + CO(2)  (intracellular)
   Genes: HTH_0928 or HTH_0929 or HTH_0930 or HTH_0931 or HTH_1680 or HTH_1681 or HTH_1682 or HTH_1683 or MetaCyc_GC72_1495_MONOMER or MetaCyc_GC72_1496_MONOMER or MetaCyc_GC72_1499_MONOMER or MetaCyc_GC72_1648_MONOMER

8. (S)-malate:NAD+ oxidoreductase (MNXR3464_i), EC 1.1.1.299, 1.1.1.37, 1.1.1.38
   H(+) + NADH(2-) + oxaloacetate ⇌ NAD(+) + (S)-malate  (intracellular)
   Genes: HTH_0756

9. acetyl-CoA:glyoxylate C-acetyltransferase (thioester-hydrolysing, carboxymethyl-forming) (MNXR3388_i), EC 2.3.3.9, 4.1.3.2
   H2O + acetyl-CoA(4-) + glyoxylate ⇌ H(+) + CoA + (S)-malate  (intracellular)

10. Glycolate:NAD+ oxidoreductase (MNXR2759_i), EC 1.1.1.26, 1.1.1.29, 1.1.1.79
   H(+) + NADH(2-) + glyoxylate ⇌ glycolate + NAD(+)  (intracellular)
   Genes: HTH_0965 or HTH_1075

11. Glycolate:oxygen 2-oxidoreductase (MNXR2764_i), EC 1.1.3.-, 1.1.3.15
   hydrogen peroxide + glyoxylate ⇌ glycolate + dioxygen  (intracellular)
   Genes: HTH_0965 or HTH_1075

12. 2-Phosphoglycolate phosphohydrolase (MNXR4193_i), EC 3.1.3.18
   H2O + 2-phosphonatoglycolate(3-) ⇌ glycolate + phosphate  (intracellular)
   Genes: HTH_0776 or MetaCyc_GC72_907_MONOMER or MetaCyc_GC72_1581_MONOMER

13. glycolate:NADP+ oxidoreductase (MNXR2760_i), EC 1.1.1.26, 1.1.1.79
   H(+) + NADPH + glyoxylate ⇌ glycolate + NADP(+)  (intracellular)
   Genes: HTH_0965 or HTH_1075

14. glycolate:acceptor 2-oxidoreductase (MNXR56637_i), EC 1.1.99.14
   AH2 + glyoxylate ⇌ glycolate + an oxidized electron acceptor  (intracellular)
   Genes: HTH_0965 or HTH_1075 or MetaCyc_GC72_862_MONOMER

15. D-Ribulose 1,5-bisphosphate oxygenase (MNXR13127_i), EC 4.1.1.-, 4.1.1.39
   2 H(+) + 3-phospho-D-glycerate + 2-phosphonatoglycolate(3-) ⇌ D-ribulose 1,5-bisphosphate(4-) + dioxygen  (intracellular)
   Genes: HTH_1817

16. hydrogen-peroxide:hydrogen-peroxide oxidoreductase (MNXR1045_i), EC 1.11.1.21, 1.11.1.6
   2 H2O + dioxygen ⇌ 2 hydrogen peroxide  (intracellular)

17. 5,10-Methylenetetrahydrofolate:glycine hydroxymethyltransferase (MNXR2619_i), EC 2.1.2.1
   (6R)-5,10-methylenetetrahydrofolate + H2O + glycine ⇌ L-serine + (6S)-5,6,7,8-tetrahydrofolate  (intracellular)
   Genes: HTH_1832 or HTH_0609

18. L-Serine:glyoxylate aminotransferase (MNXR5465_i), EC 2.6.1.45
   L-serine + glyoxylate ⇌ glycine + 3-hydroxypyruvate  (intracellular)
   Genes: HTH_1832

19. 10-Formyltetrahydrofolate amidohydrolase (MNXR2317_i), EC 3.5.1.10
   H2O + 10-formyltetrahydrofolate(2-) ⇌ H(+) + formate + (6S)-5,6,7,8-tetrahydrofolate  (intracellular)